One subsystem of FNEB6-bin-1_model_KBase_model (celawson87/reverseEcology), a genome-scale metabolic model of an organism or community that the file does not name: 11 reactions and 9 genes.
The model file names no subsystems; reactions are grouped by the subsystem or pathway that their identifiers have in BiGG, VMH, KEGG or MetaCyc, so a group may be only a fragment of its pathway.

reaction | equation | compartment | EC | gene rule | PMID
CoA:apo-[acyl-carrier-protein] pantetheinephosphotransferase | CoA + apo-ACP <-> Adenosine 3-5-bisphosphate + ACP | cytosol_0 | 2.7.8.-, 2.7.8.7 | FNEB6-bin-1.genome.CDS.2293 | -
ATP:pantothenate 4'-phosphotransferase | ATP + PAN <-> ADP + H+ + 4-phosphopantothenate | cytosol_0 | 2.7.1.33 | FNEB6-bin-1.genome.CDS.1622 | -
4 Phosphopantothenate L cysteine ligase | CTP + L-Cysteine + 4-phosphopantothenate -> PPi + CMP + 2 H+ + (R)-4'-Phosphopantothenoyl-L-cysteine | cytosol_0 | 6.3.2.5 | FNEB6-bin-1.genome.CDS.2854 | -
N-[(R)-4'-Phosphopantothenoyl]-L-cysteine carboxy-lyase | H+ + (R)-4'-Phosphopantothenoyl-L-cysteine -> CO2 + Phosphopantetheine | cytosol_0 | 4.1.1.36 | (FNEB6-bin-1.genome.CDS.2854) and (FNEB6-bin-1.genome.CDS.2854) | -
ATP:pantetheine-4'-phosphate adenylyltransferase | ATP + Phosphopantetheine <-> PPi + Dephospho-CoA | cytosol_0 | 2.7.7.3 | FNEB6-bin-1.genome.CDS.3003 | -
ATP:dephospho-CoA 3'-phosphotransferase | ATP + Dephospho-CoA -> ADP + CoA + H+ | cytosol_0 | 2.7.1.24 | FNEB6-bin-1.genome.CDS.2583 | -
4 Phosphopantothenate L cysteine ligase | ATP + L-Cysteine + 4-phosphopantothenate -> PPi + AMP + 2 H+ + (R)-4'-Phosphopantothenoyl-L-cysteine | cytosol_0 | 6.3.2.5, 6.3.2.51 | FNEB6-bin-1.genome.CDS.2854 | -
Pantoate NADP 2 oxidoreductase | NADP + Pantoate <-> NADPH + H+ + 2-Dehydropantoate | cytosol_0 | 1.1.1.169 | FNEB6-bin-1.genome.CDS.2500 | -
5 10 Methylenetetrahydrofolate 3 methyl 2 oxobutanoate hydroxymethyltransferase | H2O + 3-Methyl-2-oxobutanoate + 5-10-Methylenetetrahydrofolate <-> Tetrahydrofolate + 2-Dehydropantoate | cytosol_0 | 2.1.2.11 | ((FNEB6-bin-1.genome.CDS.2688)) or ((FNEB6-bin-1.genome.CDS.1817)) | -
2,3-Dihydroxy-3-methylbutanoate:NADP+ oxidoreductase (isomerizing) | NADPH + H+ + ALCTT <-> NADP + 2,3-Dihydroxy-isovalerate | cytosol_0 | 1.1.1.86 | ((FNEB6-bin-1.genome.CDS.2500)) or ((FNEB6-bin-1.genome.CDS.2500)) | -
2,3-Dihydroxy-3-methylbutanoate hydro-lyase | 2,3-Dihydroxy-isovalerate -> H2O + 3-Methyl-2-oxobutanoate | cytosol_0 | 4.2.1.9 | FNEB6-bin-1.genome.CDS.2503 | -

Genes: FNEB6-bin-1.genome.CDS.2854, FNEB6-bin-1.genome.CDS.2503, FNEB6-bin-1.genome.CDS.2583, FNEB6-bin-1.genome.CDS.3003, FNEB6-bin-1.genome.CDS.2293, FNEB6-bin-1.genome.CDS.1622, FNEB6-bin-1.genome.CDS.2500, FNEB6-bin-1.genome.CDS.2688, FNEB6-bin-1.genome.CDS.1817

Subsystem: Pantothenate and CoA biosynthesis